AGORA2 Proteus mirabilis ATCC 29906: Valine, leucine, and isoleucine metabolism
Organism: Proteus mirabilis ATCC 29906
28 reactions and 24 genes.
Reactions are grouped by the subsystem they have in other AGORA2 strains.

1. acyl-CoA dehydrogenase (Isobutiryl-CoA), EC 1.3.8.1
   2 isobutyryl-CoA(4-) + O2 → 2 2-Methylprop-2-enoyl-CoA + 2 H2O  (cytoplasm)
   Genes: g.2021.peg.453

2. dihydroxy-acid dehydratase (2,3-dihydroxy-3-methylbutanoate), EC 4.2.1.9
   (R)-2,3-Dihydroxy-3-methylbutanoate → 3-methyl-2-oxobutanoate + H2O  (cytoplasm)
   Genes: 525369.4.2949.peg

3. 3-methyl-2-oxobutanoate synthase, EC 2.3.3.13, 4.1.3.12
   3-Carboxy-3-hydroxy-4-methylpentanoate + CoA + H+ ⇌ 3-methyl-2-oxobutanoate + Acetyl-CoA + H2O  (cytoplasm)
   Genes: 525369.4.986.peg

4. Valine Transaminase, EC 2.6.1.42, 2.6.1.6
   2-Oxoglutarate + L-valine ⇌ 3-methyl-2-oxobutanoate + L-glutamate  (cytoplasm)
   Genes: 525369.4.2950_18.peg

5. Valine-pyruvate aminotransferase, reversible, EC 2.6.1.66
   Pyruvate + L-valine ⇌ 3-methyl-2-oxobutanoate + L-alanine  (cytoplasm)
   Genes: 525369.4.3328.peg

6. Isoleucine Transaminase, EC 2.6.1.42
   2-Oxoglutarate + L-isoleucine ⇌ 3-methyl-2-oxopentanoate + L-glutamate  (cytoplasm)
   Genes: 525369.4.2950_18.peg

7. 2-oxoisovalerate dehydrogenase (acylating; 3-methyl-2-oxopentanoate), EC 1.2.1.25
   3-methyl-2-oxopentanoate + CoA + NAD+ → 2-methylbutanoyl-CoA(4-) + CO2 + NADH  (cytoplasm)

8. (S)-2-methylbutanoyl-CoA:oxygen 2,3-oxidoreductase, EC 1.3.8.1
   2 2-methylbutanoyl-CoA(4-) + O2 → 2 2-methylcrotonoyl-CoA(4-) + 2 H2O  (cytoplasm)
   Genes: g.2021.peg.453

9. Leucine Transaminase, EC 2.6.1.42, 2.6.1.6, 2.6.1.67
   2-Oxoglutarate + L-leucine ⇌ 4-methyl-2-oxopentanoate + L-glutamate  (cytoplasm)
   Genes: 525369.4.2950_18.peg

10. 2-oxoisovalerate dehydrogenase (acylating; 4-methyl-2-oxopentaoate), EC 1.2.1.25
   4-methyl-2-oxopentanoate + CoA + NAD+ ⇌ CO2 + Isovaleryl-CoA + NADH  (cytoplasm)

11. 3 hydroxyisobutyrate dehydrogenase, EC 1.1.1.31
   3-hydroxy-2-methylpropanoate + NAD+ → 2-methyl-3-oxopropanoate + H+ + NADH  (cytoplasm)
   Genes: g.2021.peg.1572 or g.2021.peg.3109

12. (2R,3S)-3-methylmalate:NAD+ oxidoreductase
   D-erythro-3-Methylmalate + NAD+ → 2-Oxobutanoate + CO2 + NADH  (cytoplasm)
   Genes: 525369.4.987.peg

13. (S)-2-Aceto-2-hydroxybutanoate pyruvate-lyase (carboxylating), EC 2.2.1.6
   2-Oxobutanoate + Hydroxy ethyl Thiamin diphosphate ⇌ (S)-2-Aceto-2-hydroxybutanoate + Thiamine diphosphate  (cytoplasm)
   Genes: 525369.4.2757_7.peg or 525369.4.2758_6.peg or 525369.4.2951_7.peg or 525369.4.2952_6.peg

14. (S)-2-Aceto-2-hydroxybutanoate isomerase, EC 1.1.1.86, 5.4.99.3
   (S)-2-Aceto-2-hydroxybutanoate ⇌ (R)-3-Hydroxy-3-methyl-2-oxopentanoate  (cytoplasm)
   Genes: g.2021.peg.2357 or g.2021.peg.2357

15. (R)-2,3-Dihydroxy-3-methylpentanoate:NADP+ oxidoreductase, EC 1.1.1.86
   (R)-2,3-Dihydroxy-3-methylpentanoate + NADP+ ⇌ (R)-3-Hydroxy-3-methyl-2-oxopentanoate + H+ + NADPH  (cytoplasm)
   Genes: g.2021.peg.2357 or g.2021.peg.2357

16. ketol-acid reductoisomerase (2-Acetolactate), EC 1.1.1.86
   (S)-2-Aceto-2-hydroxybutanoate + H+ + NADPH ⇌ (R)-2,3-Dihydroxy-3-methylpentanoate + NADP+  (cytoplasm)
   Genes: 525369.4.2946.peg

17. Dihydroxy-acid dehydratase (2,3-dihydroxy-3-methylpentanoate), EC 4.2.1.9
   (R)-2,3-Dihydroxy-3-methylpentanoate → 3-methyl-2-oxopentanoate + H2O  (cytoplasm)
   Genes: 525369.4.2949.peg

18. pyruvatethiamin diphosphate acetaldehydetransferase, EC 2.2.1.6
   H+ + Pyruvate + Thiamine diphosphate → CO2 + Hydroxy ethyl Thiamin diphosphate  (cytoplasm)
   Genes: 525369.4.peg.1253 or 525369.4.peg.2757 or 525369.4.peg.2758 or 525369.4.peg.2951 or 525369.4.peg.2952

19. 2-Acetolactate pyruvate-lyase (carboxylating), EC 2.2.1.6
   (S)-2-Acetolactate + Thiamine diphosphate ⇌ Hydroxy ethyl Thiamin diphosphate + Pyruvate  (cytoplasm)
   Genes: 525369.4.2757_7.peg or 525369.4.2758_6.peg or 525369.4.2951_7.peg or 525369.4.2952_6.peg

20. Lipoamide synthase, EC 1.2.4.1
   S-Acetyldihydrolipoamide + Thiamine diphosphate → Hydroxy ethyl Thiamin diphosphate + lipoamide  (cytoplasm)
   Genes: g.2021.peg.3440

21. 3-isopropylmalate dehydrogenase (EC 1.1.1.85)
   3-Carboxy-2-hydroxy-4-methylpentanoate + NAD+ ⇌ 3-Carboxy-4-methyl-2-oxopentanoate + H+ + NADH  (cytoplasm)
   Genes: 525369.4.987.peg

22. 2-Oxo-4-methyl-3-carboxypentanoate decarboxylation, EC 1.1.1.85
   3-Carboxy-4-methyl-2-oxopentanoate + H+ → 4-methyl-2-oxopentanoate + CO2  (cytoplasm)

23. 3-isopropylmalate dehydratase, EC 4.2.1.33
   3-Carboxy-2-hydroxy-4-methylpentanoate ⇌ 2-Isopropylmaleate + H2O  (cytoplasm)
   Genes: 525369.4.988_15.peg or 525369.4.989_16.peg

24. 2-isopropylmalate hydratase, EC 4.2.1.33
   2-Isopropylmaleate + H2O ⇌ 3-Carboxy-3-hydroxy-4-methylpentanoate  (cytoplasm)
   Genes: 525369.4.988_15.peg or 525369.4.989_16.peg

25. ketol-acid reductoisomerase (2,3-dihydroxy-3-methylbutanoate), EC 1.1.1.86
   (R)-2,3-Dihydroxy-3-methylbutanoate + NADP+ ⇌ (S)-2-Acetolactate + H+ + NADPH  (cytoplasm)
   Genes: 525369.4.2946.peg

26. (S)-2-Acetolactate isomerase, EC 5.4.99.3, 1.1.1.86
   (S)-2-Acetolactate ⇌ 2-Oxo-3-hydroxyisovalerate  (cytoplasm)
   Genes: 525369.4.2946.peg

27. ketol-acid reductoisomerase (2,3-dihydroxy-3-methylbutanoate), EC 1.1.1.86
   (R)-2,3-Dihydroxy-3-methylbutanoate + NADP+ ⇌ 2-Oxo-3-hydroxyisovalerate + H+ + NADPH  (cytoplasm)
   Genes: 525369.4.2946.peg

28. 2-Methylacetyl-CoA thiolase, EC 2.3.1.16
   2-methylacetoacetyl-CoA(4-) + CoA → Acetyl-CoA + Propanoyl-CoA  (cytoplasm)
   Genes: g.2021.peg.1437 or g.2021.peg.3189

Genes: g.2021.peg.2357, 525369.4.986.peg, 525369.4.2757_7.peg, 525369.4.2758_6.peg, 525369.4.2951_7.peg, 525369.4.2952_6.peg, 525369.4.peg.1253, 525369.4.peg.2757, 525369.4.peg.2758, 525369.4.peg.2951, 525369.4.peg.2952, g.2021.peg.453, 525369.4.2946.peg, 525369.4.2949.peg, g.2021.peg.1572, g.2021.peg.3109, 525369.4.2950_18.peg, 525369.4.987.peg, 525369.4.988_15.peg, 525369.4.989_16.peg, g.2021.peg.3440, g.2021.peg.1437, g.2021.peg.3189, 525369.4.3328.peg